Pathway: Carbon metabolism - Edwardsiella piscicida EIB202
KEGG pathway etr01200
Organism: Edwardsiella piscicida EIB202 (Prokaryotes > Bacteria > Enterobacteria > Edwardsiella)
Projected from a reference pathway through KEGG orthologs, so not all of it need apply to this organism.
Class: Pathway map

Carbon metabolism is the most basic aspect of life. This map presents an overall view of central carbon metabolism, where the number of carbons is shown for each compound denoted by a circle, excluding a cofactor (CoA, CoM, THF, or THMPT) that is replaced by an asterisk. The map contains carbon utilization pathways of glycolysis (map00010), pentose phosphate pathway (map00030), and citrate cycle (map00020), and six known carbon fixation pathways (map00710 and map00720) as well as some pathways of methane metabolism (map00680). The six carbon fixation pathways are: (1) reductive pentose phosphate cycle (Calvin cycle) in plants and cyanobacteria that perform oxygenic photosynthesis, (2) reductive citrate cycle in photosynthetic green sulfur bacteria and some chemolithoautotrophs, (3) 3-hydroxypropionate bi-cycle in photosynthetic green nonsulfur bacteria, two variants of 4-hydroxybutyrate pathways in Crenarchaeota called (4) hydroxypropionate-hydroxybutyrate cycle and (5) dicarboxylate-hydroxybutyrate cycle, and (6) reductive acetyl-CoA pathway in methanogenic bacteria.

## Pentose phosphate pathway (Pentose phosphate cycle) (module M00004, complete in this genome)
(1) beta-D-Glucose 6-phosphate => D-Glucono-1,5-lactone 6-phosphate. beta-D-Glucose 6-phosphate + NADP+ <=> D-Glucono-1,5-lactone 6-phosphate + NADPH + H+ (R02736, EC 1.1.1.363, 1.1.1.49). Catalysed by glucose-6-phosphate 1-dehydrogenase: ETAE_1449. Alternatively: beta-D-Glucose 6-phosphate + NAD+ <=> D-Glucono-1,5-lactone 6-phosphate + NADH + H+ (R10907, EC 1.1.1.363). Catalysed by glucose-6-phosphate 1-dehydrogenase: ETAE_1449.
(2) D-Glucono-1,5-lactone 6-phosphate => 6-Phospho-D-gluconate. D-Glucono-1,5-lactone 6-phosphate + H2O <=> 6-Phospho-D-gluconate (R02035, EC 3.1.1.31). Catalysed by 6-phosphogluconolactonase: ETAE_1450.
(3) 6-Phospho-D-gluconate => D-Ribulose 5-phosphate. 6-Phospho-D-gluconate + NADP+ <=> D-Ribulose 5-phosphate + CO2 + NADPH + H+ (R01528, EC 1.1.1.44). Catalysed by 6-phosphogluconate dehydrogenase: gnd (ETAE_1212). Alternatively: 6-Phospho-D-gluconate + NAD+ <=> D-Ribulose 5-phosphate + CO2 + NADH + H+ (R10221, EC 1.1.1.343). Catalysed by 6-phosphogluconate dehydrogenase: gnd.
(4) D-Ribulose 5-phosphate <=> D-Xylulose 5-phosphate (R01529, EC 5.1.3.1). Catalysed by ribulose-phosphate 3-epimerase: rpe (ETAE_3257).
(5) From the product of step 3: D-Ribulose 5-phosphate <=> D-Ribose 5-phosphate. D-Ribose 5-phosphate <=> D-Ribulose 5-phosphate (R01056, EC 5.3.1.6). Catalysed by ribose 5-phosphate isomerase A: rpiA (ETAE_2950).
(6) D-Ribose 5-phosphate + D-Xylulose 5-phosphate <=> Sedoheptulose 7-phosphate + D-Glyceraldehyde 3-phosphate. Sedoheptulose 7-phosphate + D-Glyceraldehyde 3-phosphate <=> D-Ribose 5-phosphate + D-Xylulose 5-phosphate (R01641, EC 2.2.1.1). Catalysed by transketolase: ETAE_2959.
(7) Sedoheptulose 7-phosphate + D-Glyceraldehyde 3-phosphate <=> D-Erythrose 4-phosphate + D-Fructose 6-phosphate (R08575, EC 2.2.1.2). Catalysed by transaldolase: talB (ETAE_0570).
(8) D-Erythrose 4-phosphate + D-Xylulose 5-phosphate <=> D-Fructose 6-phosphate + D-Glyceraldehyde 3-phosphate. D-Fructose 6-phosphate + D-Glyceraldehyde 3-phosphate <=> D-Erythrose 4-phosphate + D-Xylulose 5-phosphate (R01067, EC 2.2.1.1). Catalysed by transketolase: ETAE_2959.
(9) D-Fructose 6-phosphate <=> alpha-D-Glucose 6-phosphate. alpha-D-Glucose 6-phosphate <=> D-Fructose 6-phosphate (R13199, EC 5.3.1.9). Catalysed by glucose-6-phosphate isomerase: pgi (ETAE_0204).
(10) alpha-D-Glucose 6-phosphate <=> beta-D-Glucose 6-phosphate (R02739, EC 5.3.1.9). Catalysed by glucose-6-phosphate isomerase: pgi.

## Glycolysis (Embden-Meyerhof pathway), glucose => pyruvate (module M00001, complete in this genome)
(1) alpha-D-Glucose => alpha-D-Glucose 6-phosphate. ATP + alpha-D-Glucose <=> ADP + alpha-D-Glucose 6-phosphate (R01786, EC 2.7.1.2). Catalysed by glucokinase: glk (ETAE_1144).
(2) alpha-D-Glucose 6-phosphate <=> D-Fructose 6-phosphate. Reaction R13199 (pgi), as in step 9 of module M00004.
(3) D-Fructose 6-phosphate => D-Fructose 1,6-bisphosphate. ATP + D-Fructose 6-phosphate <=> ADP + D-Fructose 1,6-bisphosphate (R00756, EC 2.7.1.11). Catalysed by 6-phosphofructokinase 1: ETAE_3450; 6-phosphofructokinase 2: pfkB (ETAE_1822).
(4) D-Fructose 1,6-bisphosphate <=> Glycerone phosphate + D-Glyceraldehyde 3-phosphate (R01068, EC 4.1.2.13). Catalysed by fructose-bisphosphate aldolase, class II: fbaA (ETAE_2956).
(5) Glycerone phosphate <=> D-Glyceraldehyde 3-phosphate. D-Glyceraldehyde 3-phosphate <=> Glycerone phosphate (R01015, EC 5.3.1.1). Catalysed by triosephosphate isomerase (TIM): tpiA (ETAE_3449).
(6) D-Glyceraldehyde 3-phosphate <=> 3-Phospho-D-glyceroyl phosphate. D-Glyceraldehyde 3-phosphate + Orthophosphate + NAD+ <=> 3-Phospho-D-glyceroyl phosphate + NADH + H+ (R01061, EC 1.2.1.12). Catalysed by glyceraldehyde 3-phosphate dehydrogenase (phosphorylating): gapA (ETAE_1483).
(7) 3-Phospho-D-glyceroyl phosphate <=> 3-Phospho-D-glycerate. ATP + 3-Phospho-D-glycerate <=> ADP + 3-Phospho-D-glyceroyl phosphate (R01512, EC 2.7.2.3). Catalysed by phosphoglycerate kinase: ETAE_2957.
(8) 3-Phospho-D-glycerate <=> 2-Phospho-D-glycerate. 2-Phospho-D-glycerate <=> 3-Phospho-D-glycerate (R01518, EC 5.4.2.11, 5.4.2.12). Catalysed by 2,3-bisphosphoglycerate-dependent phosphoglycerate mutase: gpmA (ETAE_2569); 2,3-bisphosphoglycerate-independent phosphoglycerate mutase: ETAE_3461; 2,3-bisphosphoglycerate-dependent phosphoglycerate mutase: gpmB (ETAE_0545).
(9) 2-Phospho-D-glycerate <=> Phosphoenolpyruvate. 2-Phospho-D-glycerate <=> Phosphoenolpyruvate + H2O (R00658, EC 4.2.1.11). Catalysed by enolase 1/2/3: ETAE_2321, eno (ETAE_2711).
(10) Phosphoenolpyruvate => Pyruvate. ATP + Pyruvate <=> ADP + Phosphoenolpyruvate (R00200, EC 2.7.1.40). Catalysed by pyruvate kinase: ETAE_1447, pykF (ETAE_1850).

## Citrate cycle (TCA cycle, Krebs cycle) (module M00009, complete in this genome)
(1) Acetyl-CoA + Oxaloacetate <=> Citrate. Citrate + CoA <=> Acetyl-CoA + H2O + Oxaloacetate (R00351, EC 2.3.3.1). Catalysed by citrate synthase: gltA (ETAE_2589).
(2) Citrate => Isocitrate. Citrate <=> cis-Aconitate + H2O (R01325, EC 4.2.1.3). Catalysed by aconitate hydratase 2 / 2-methylisocitrate dehydratase: acnB (ETAE_0665). Then: Isocitrate <=> cis-Aconitate + H2O (R01900, EC 4.2.1.3). Catalysed by aconitate hydratase 2 / 2-methylisocitrate dehydratase: acnB. Alternatively: Citrate <=> Isocitrate (R01324, EC 4.2.1.3). Catalysed by aconitate hydratase 2 / 2-methylisocitrate dehydratase: acnB.
(3) Isocitrate => 2-Oxoglutarate. Isocitrate + NADP+ <=> Oxalosuccinate + NADPH + H+ (R01899, EC 1.1.1.42). Catalysed by isocitrate dehydrogenase: ETAE_2050. Then: Oxalosuccinate <=> 2-Oxoglutarate + CO2 (R00268, EC 1.1.1.42). Catalysed by isocitrate dehydrogenase: ETAE_2050. Alternatively: Isocitrate + NADP+ <=> 2-Oxoglutarate + CO2 + NADPH + H+ (R00267, EC 1.1.1.42). Catalysed by isocitrate dehydrogenase: ETAE_2050.
(4) 2-Oxoglutarate + Enzyme N6-(lipoyl)lysine => [Dihydrolipoyllysine-residue succinyltransferase] S-succinyldihydrolipoyllysine. 2-Oxoglutarate + Thiamin diphosphate <=> 3-Carboxy-1-hydroxypropyl-ThPP + CO2 (R00621, EC 1.2.4.2). Catalysed by 2-oxoglutarate dehydrogenase E1 component: sucA (ETAE_2584). Then: 3-Carboxy-1-hydroxypropyl-ThPP + Enzyme N6-(lipoyl)lysine <=> [Dihydrolipoyllysine-residue succinyltransferase] S-succinyldihydrolipoyllysine + Thiamin diphosphate (R03316, EC 1.2.4.2). Catalysed by 2-oxoglutarate dehydrogenase E1 component: sucA. Alternatively: 2-Oxoglutarate + Enzyme N6-(lipoyl)lysine <=> [Dihydrolipoyllysine-residue succinyltransferase] S-succinyldihydrolipoyllysine + CO2 (R01700, EC 1.2.4.2). Catalysed by 2-oxoglutarate dehydrogenase E1 component: sucA.
(5) [Dihydrolipoyllysine-residue succinyltransferase] S-succinyldihydrolipoyllysine => Succinyl-CoA + Enzyme N6-(dihydrolipoyl)lysine. Succinyl-CoA + Enzyme N6-(dihydrolipoyl)lysine <=> CoA + [Dihydrolipoyllysine-residue succinyltransferase] S-succinyldihydrolipoyllysine (R02570, EC 2.3.1.61). Catalysed by 2-oxoglutarate dehydrogenase E2 component (dihydrolipoamide succinyltransferase): sucB (ETAE_2583).
(6) Enzyme N6-(dihydrolipoyl)lysine => Enzyme N6-(lipoyl)lysine. Enzyme N6-(dihydrolipoyl)lysine + NAD+ <=> Enzyme N6-(lipoyl)lysine + NADH + H+ (R07618, EC 1.8.1.4). Catalysed by dihydrolipoyl dehydrogenase: lpdA (ETAE_0662), ETAE_3478.
(7) Succinyl-CoA <=> Succinate. ATP + Succinate + CoA <=> ADP + Orthophosphate + Succinyl-CoA (R00405, EC 6.2.1.5). Catalysed by succinyl-CoA synthetase alpha subunit: sucD (ETAE_2581); succinyl-CoA synthetase beta subunit: sucC (ETAE_2582).
(8) Succinate <=> Fumarate. Quinone + Succinate <=> Hydroquinone + Fumarate (R02164, EC 1.3.5.1). Catalysed by succinate dehydrogenase flavoprotein subunit: sdhA (ETAE_2586); succinate dehydrogenase iron-sulfur subunit: sdhB (ETAE_2585); succinate dehydrogenase cytochrome b subunit: sdhC (ETAE_2588); succinate dehydrogenase membrane anchor subunit: sdhD (ETAE_2587); succinate dehydrogenase flavoprotein subunit: frdA (ETAE_0338); succinate dehydrogenase iron-sulfur subunit: frdB (ETAE_0337); succinate dehydrogenase subunit C: frdC (ETAE_0336); succinate dehydrogenase subunit D: frdD (ETAE_0335).
(9) Fumarate <=> (S)-Malate. (S)-Malate <=> Fumarate + H2O (R01082, EC 4.2.1.2). Catalysed by fumarate hydratase, class I: ETAE_2114; fumarate hydratase, class II: fumC (ETAE_1708).
(10) (S)-Malate <=> Oxaloacetate. (S)-Malate + NAD+ <=> Oxaloacetate + NADH + H+ (R00342, EC 1.1.1.37). Catalysed by malate dehydrogenase: mdh (ETAE_0386).

## Entner-Doudoroff pathway, glucose-6P => glyceraldehyde-3P + pyruvate (module M00008, complete in this genome)
(1) beta-D-Glucose 6-phosphate => D-Glucono-1,5-lactone 6-phosphate. Reaction R02736 (ETAE_1449), as in step 1 of module M00004.
(2) D-Glucono-1,5-lactone 6-phosphate => 6-Phospho-D-gluconate. Reaction R02035 (ETAE_1450), as in step 2 of module M00004.
(3) 6-Phospho-D-gluconate => 2-Dehydro-3-deoxy-6-phospho-D-gluconate. 6-Phospho-D-gluconate <=> 2-Dehydro-3-deoxy-6-phospho-D-gluconate + H2O (R02036, EC 4.2.1.12). Catalysed by phosphogluconate dehydratase: ETAE_1451.
(4) 2-Dehydro-3-deoxy-6-phospho-D-gluconate <=> D-Glyceraldehyde 3-phosphate + Pyruvate (R05605, EC 4.1.2.14). Catalysed by 2-dehydro-3-deoxyphosphogluconate aldolase / (4S)-4-hydroxy-2-oxoglutarate aldolase: eda (ETAE_1452).

## Glycine cleavage system (module M00621, complete in this genome)
(1) Glycine + Lipoylprotein <=> [Protein]-S8-aminomethyldihydrolipoyllysine + CO2 (R03425, EC 1.4.4.2). Catalysed by glycine cleavage system P protein (glycine dehydrogenase): gcvP (ETAE_2939).
(2) [Protein]-S8-aminomethyldihydrolipoyllysine + Tetrahydrofolate <=> Dihydrolipoylprotein + 5,10-Methylenetetrahydrofolate + Ammonia (R04125, EC 2.1.2.10). Catalysed by glycine cleavage system T protein (aminomethyltransferase): gcvT (ETAE_2941).
(3) Dihydrolipoylprotein => Lipoylprotein. Dihydrolipoylprotein + NAD+ <=> Lipoylprotein + NADH + H+ (R03815, EC 1.8.1.4). Catalysed by dihydrolipoyl dehydrogenase: lpdA, ETAE_3478.
(4) From the substrate of step 2: Glycine + Tetrahydrofolate => Ammonia + 5,10-Methylenetetrahydrofolate. Glycine + Tetrahydrofolate + NAD+ <=> 5,10-Methylenetetrahydrofolate + Ammonia + CO2 + NADH + H+ (R01221, EC 1.4.1.27). Catalysed by glycine cleavage system P protein (glycine dehydrogenase): gcvP; dihydrolipoyl dehydrogenase: lpdA, ETAE_3478; glycine cleavage system T protein (aminomethyltransferase): gcvT; glycine cleavage system H protein: gcvH (ETAE_2940).

## Serine biosynthesis, glycerate-3P => serine (module M00020, complete in this genome)
(1) 3-Phospho-D-glycerate => 3-Phosphonooxypyruvate. 3-Phospho-D-glycerate + NAD+ <=> 3-Phosphonooxypyruvate + NADH + H+ (R01513, EC 1.1.1.95). Catalysed by D-3-phosphoglycerate dehydrogenase / 2-oxoglutarate reductase: ETAE_2949.
(2) 3-Phosphonooxypyruvate => O-Phospho-L-serine. O-Phospho-L-serine + 2-Oxoglutarate <=> 3-Phosphonooxypyruvate + L-Glutamate (R04173, EC 2.6.1.52). Catalysed by phosphoserine aminotransferase: serC (ETAE_2178).
(3) O-Phospho-L-serine => L-Serine. O-Phospho-L-serine + H2O <=> L-Serine + Orthophosphate (R00582, EC 3.1.3.3). Catalysed by phosphoserine phosphatase: serB (ETAE_0539).

## Pyruvate oxidation, pyruvate => acetyl-CoA (module M00307, complete in this genome)
(1) Pyruvate + Thiamin diphosphate => 2-(alpha-Hydroxyethyl)thiamine diphosphate. Pyruvate + Thiamin diphosphate <=> 2-(alpha-Hydroxyethyl)thiamine diphosphate + CO2 (R00014, EC 1.2.4.1). Catalysed by pyruvate dehydrogenase E1 component: aceE (ETAE_0659).
(2) 2-(alpha-Hydroxyethyl)thiamine diphosphate + Enzyme N6-(lipoyl)lysine <=> [Dihydrolipoyllysine-residue acetyltransferase] S-acetyldihydrolipoyllysine + Thiamin diphosphate (R03270, EC 1.2.4.1). Catalysed by pyruvate dehydrogenase E1 component: aceE.
(3) [Dihydrolipoyllysine-residue acetyltransferase] S-acetyldihydrolipoyllysine => Acetyl-CoA + Enzyme N6-(dihydrolipoyl)lysine. Acetyl-CoA + Enzyme N6-(dihydrolipoyl)lysine <=> CoA + [Dihydrolipoyllysine-residue acetyltransferase] S-acetyldihydrolipoyllysine (R02569, EC 2.3.1.12). Catalysed by pyruvate dehydrogenase E2 component (dihydrolipoyllysine-residue acetyltransferase): aceF (ETAE_0660).
Alternative to steps 1-3: Pyruvate => Acetyl-CoA. Pyruvate + CoA + NAD+ <=> Acetyl-CoA + CO2 + NADH + H+ (R00209, EC 1.2.1.104). Catalysed by pyruvate dehydrogenase E1 component: aceE; dihydrolipoyl dehydrogenase: lpdA, ETAE_3478; pyruvate dehydrogenase E2 component (dihydrolipoyllysine-residue acetyltransferase): aceF. Alternatively: 2 Reduced ferredoxin + Acetyl-CoA + CO2 + 2 H+ <=> 2 Oxidized ferredoxin + Pyruvate + CoA (R01196, EC 1.2.7.1). Catalysed by pyruvate-ferredoxin/flavodoxin oxidoreductase: nifJ (ETAE_1778), ETAE_2503. Alternatively: Pyruvate + CoA + Oxidized flavodoxin <=> Acetyl-CoA + CO2 + Reduced flavodoxin (R10866, EC 1.2.8.1). Catalysed by pyruvate-ferredoxin/flavodoxin oxidoreductase: nifJ, ETAE_2503.
(4) Enzyme N6-(dihydrolipoyl)lysine => Enzyme N6-(lipoyl)lysine. Reaction R07618 (lpdA, ETAE_3478), as in step 6 of module M00009.

## Cysteine biosynthesis, serine => cysteine (module M00021, complete in this genome)
(1) L-Serine => O-Acetyl-L-serine. L-Serine + Acetyl-CoA <=> O-Acetyl-L-serine + CoA (R00586, EC 2.3.1.30). Catalysed by serine O-acetyltransferase: ETAE_1960, cysE (ETAE_3456).
(2) O-Acetyl-L-serine + Hydrogen sulfide => L-Cysteine. O-Acetyl-L-serine + Hydrogen sulfide <=> L-Cysteine + Acetate (R00897, EC 2.5.1.47). Catalysed by cysteine synthase: ETAE_1134.

## Phosphate acetyltransferase-acetate kinase pathway, acetyl-CoA => acetate (module M00579, complete in this genome)
(1) Acetyl-CoA <=> Acetyl phosphate. Acetyl-CoA + Orthophosphate <=> CoA + Acetyl phosphate (R00230, EC 2.3.1.8). Catalysed by phosphate acetyltransferase: pta (ETAE_2398).
(2) Acetyl phosphate <=> Acetate. ATP + Acetate <=> ADP + Acetyl phosphate (R00315, EC 2.7.2.1). Catalysed by acetate kinase: ackA (ETAE_2397).

## Reductive pentose phosphate cycle (Calvin cycle) (module M00165, partly present)
(1) CO2 + D-Ribulose 1,5-bisphosphate => 3-Phospho-D-glycerate. Reaction R00024. No gene is listed for this step.
(2) 3-Phospho-D-glycerate <=> 3-Phospho-D-glyceroyl phosphate. Reaction R01512 (ETAE_2957), as in step 7 of module M00001.
(3) 3-Phospho-D-glyceroyl phosphate <=> D-Glyceraldehyde 3-phosphate. Reaction R01061 (gapA), as in step 6 of module M00001.
(4) D-Glyceraldehyde 3-phosphate <=> Glycerone phosphate. Reaction R01015 (tpiA), as in step 5 of module M00001.
(5) D-Glyceraldehyde 3-phosphate + Glycerone phosphate <=> D-Fructose 1,6-bisphosphate. Reaction R01068 (fbaA), as in step 4 of module M00001.
(6) D-Fructose 1,6-bisphosphate => D-Fructose 6-phosphate. D-Fructose 1,6-bisphosphate + H2O <=> D-Fructose 6-phosphate + Orthophosphate (R00762, EC 3.1.3.11). Catalysed by fructose-1,6-bisphosphatase II: glpX (ETAE_3443); fructose-1,6-bisphosphatase I: fbp (ETAE_0381).
(7) D-Fructose 6-phosphate + D-Glyceraldehyde 3-phosphate <=> D-Erythrose 4-phosphate + D-Xylulose 5-phosphate. Reaction R01067 (ETAE_2959), as in step 8 of module M00004.
(8) D-Erythrose 4-phosphate + Glycerone phosphate => Sedoheptulose 1,7-bisphosphate. Sedoheptulose 1,7-bisphosphate <=> Glycerone phosphate + D-Erythrose 4-phosphate (R01829, EC 4.1.2.13). Catalysed by fructose-bisphosphate aldolase, class II: fbaA.
(9) From the product of step 7: D-Erythrose 4-phosphate + D-Fructose 6-phosphate <=> Sedoheptulose 7-phosphate + D-Glyceraldehyde 3-phosphate. Reaction R08575 (talB), as in step 7 of module M00004.
(10) From the product of step 8: Sedoheptulose 1,7-bisphosphate => Sedoheptulose 7-phosphate. Reaction R01845. No gene is listed for this step.
(11) Sedoheptulose 7-phosphate + D-Glyceraldehyde 3-phosphate <=> D-Ribose 5-phosphate + D-Xylulose 5-phosphate. Reaction R01641 (ETAE_2959), as in step 6 of module M00004.
(12) D-Ribose 5-phosphate <=> D-Ribulose 5-phosphate. Reaction R01056 (rpiA), as in step 5 of module M00004.
(13) From the product of step 11: D-Xylulose 5-phosphate <=> D-Ribulose 5-phosphate. Reaction R01529 (rpe), as in step 4 of module M00004.
(14) D-Ribulose 5-phosphate => D-Ribulose 1,5-bisphosphate. Reaction R01523. No gene is listed for this step.

## Reductive citrate cycle (Arnon-Buchanan cycle) (module M00173, partly present)
(1) Acetyl-CoA <=> Pyruvate. Reaction R01196 (nifJ, ETAE_2503), as in the alternative to steps 1-3 of module M00307. Alternatively: Reaction R10866 (nifJ, ETAE_2503), as in the alternative to steps 1-3 of module M00307.
(2) Pyruvate => Phosphoenolpyruvate. ATP + Pyruvate + H2O <=> AMP + Phosphoenolpyruvate + Orthophosphate (R00199, EC 2.7.9.2). Catalysed by pyruvate, water dikinase: ppsA (ETAE_1789).
(3) Phosphoenolpyruvate => Oxaloacetate. Orthophosphate + Oxaloacetate <=> H2O + Phosphoenolpyruvate + CO2 (R00345, EC 4.1.1.31). Catalysed by phosphoenolpyruvate carboxylase: ETAE_3484.
(4) Oxaloacetate <=> (S)-Malate. Reaction R00342 (mdh), as in step 10 of module M00009.
(5) (S)-Malate <=> Fumarate. Reaction R01082 (ETAE_2114, fumC), as in step 9 of module M00009.
(6) Fumarate <=> Succinate. Reaction R02164 (sdhA, sdhB, sdhC, sdhD, frdA, frdB, frdC, frdD), as in step 8 of module M00009.
(7) Succinate <=> Succinyl-CoA. Reaction R00405 (sucD, sucC), as in step 7 of module M00009.
(8) Succinyl-CoA <=> 2-Oxoglutarate. Reaction R01197. No gene is listed for this step.
(9) 2-Oxoglutarate <=> Isocitrate. Reaction R00267 (ETAE_2050), as in step 3 of module M00009.
(10) Isocitrate => cis-Aconitate. Reaction R01900 (acnB), as in step 2 of module M00009.
(11) cis-Aconitate => Citrate. Reaction R01325 (acnB), as in step 2 of module M00009.
(12) Citrate => (3S)-Citryl-CoA. Reaction R01322. No gene is listed for this step.
(13) (3S)-Citryl-CoA => Oxaloacetate + Acetyl-CoA. Reaction R00354. No gene is listed for this step.

## Further reactions
Acetyl-CoA => Malonyl-CoA. ATP + Acetyl-CoA + HCO3- <=> ADP + Orthophosphate + Malonyl-CoA (R00742, EC 6.4.1.2). Catalysed by acetyl-CoA carboxylase, biotin carboxylase subunit: accC (ETAE_3146); acetyl-CoA carboxylase carboxyl transferase subunit alpha: accA (ETAE_0753); acetyl-CoA carboxylase carboxyl transferase subunit beta: accD (ETAE_2413); acetyl-CoA carboxylase biotin carboxyl carrier protein: accB (ETAE_3145).
Acetoacetyl-CoA <=> Acetyl-CoA. 2 Acetyl-CoA <=> CoA + Acetoacetyl-CoA (R00238, EC 2.3.1.9). Catalysed by acetyl-CoA C-acetyltransferase: ETAE_2015, ETAE_2121.
Hydrogen peroxide => Oxygen. 2 Hydrogen peroxide <=> Oxygen + 2 H2O (R00009, EC 1.11.1.6). Catalysed by catalase: ETAE_1368.
Glycine => L-Serine. 5,10-Methylenetetrahydrofolate + Glycine + H2O <=> Tetrahydrofolate + L-Serine (R00945, EC 2.1.2.1). Catalysed by glycine hydroxymethyltransferase: ETAE_2821.
(S)-Malate <=> Pyruvate. (S)-Malate + NAD+ <=> Pyruvate + CO2 + NADH + H+ (R00214, EC 1.1.1.38). Catalysed by malate dehydrogenase (oxaloacetate-decarboxylating): ETAE_1161.
Acetate => Acetyl-CoA. ATP + Acetate + CoA <=> AMP + Diphosphate + Acetyl-CoA (R00235, EC 6.2.1.1). Catalysed by acetyl-CoA synthetase: acs (ETAE_0188).
CO2 => Formate. CO2 + Hydrogen <=> Formate (R12754, EC 1.17.98.5). Catalysed by formate dehydrogenase (hydrogenase) / hydrogen-dependent carbon dioxide reductase: fdhF1 (ETAE_2900), fdhF2 (ETAE_2901).
Formate + Tetrahydrofolate => 10-Formyltetrahydrofolate. Tetrahydrofolate + Formate + ATP <=> ADP + Orthophosphate + 10-Formyltetrahydrofolate (R00943, EC 6.3.4.3). Catalysed by formate--tetrahydrofolate ligase: ETAE_1702.
10-Formyltetrahydrofolate => 5,10-Methenyltetrahydrofolate. 5,10-Methenyltetrahydrofolate + H2O <=> 10-Formyltetrahydrofolate + H+ (R01655, EC 3.5.4.9). Catalysed by methylenetetrahydrofolate dehydrogenase (NADP+) / methenyltetrahydrofolate cyclohydrolase: ETAE_2695.
5,10-Methenyltetrahydrofolate => 5,10-Methylenetetrahydrofolate. 5,10-Methylenetetrahydrofolate + NADP+ <=> 5,10-Methenyltetrahydrofolate + NADPH (R01220, EC 1.5.1.5). Catalysed by methylenetetrahydrofolate dehydrogenase (NADP+) / methenyltetrahydrofolate cyclohydrolase: ETAE_2695.
5,10-Methylenetetrahydrofolate => 5-Methyltetrahydrofolate. 5-Methyltetrahydrofolate + NAD+ <=> 5,10-Methylenetetrahydrofolate + NADH + H+ (R07168, EC 1.5.1.54). Catalysed by methylenetetrahydrofolate reductase (NADH): metF (ETAE_3485).
2-Dehydro-3-deoxy-D-gluconate => 2-Dehydro-3-deoxy-6-phospho-D-gluconate. ATP + 2-Dehydro-3-deoxy-D-gluconate <=> ADP + 2-Dehydro-3-deoxy-6-phospho-D-gluconate (R01541, EC 2.7.1.45). Catalysed by 2-dehydro-3-deoxygluconokinase: ETAE_3377.
Oxaloacetate => Phosphoenolpyruvate. ATP + Oxaloacetate <=> ADP + Phosphoenolpyruvate + CO2 (R00341, EC 4.1.1.49). Catalysed by phosphoenolpyruvate carboxykinase (ATP): pckA (ETAE_3277).
(S)-Malate <=> Pyruvate + CO2. (S)-Malate + NADP+ <=> Pyruvate + CO2 + NADPH + H+ (R00216, EC 1.1.1.40). Catalysed by malate dehydrogenase (oxaloacetate-decarboxylating)(NADP+): maeB (ETAE_1122).
D-Ribose 5-phosphate <=> 5-Phospho-alpha-D-ribose 1-diphosphate. ATP + D-Ribose 5-phosphate <=> AMP + 5-Phospho-alpha-D-ribose 1-diphosphate (R01049, EC 2.7.6.1). Catalysed by ribose-phosphate pyrophosphokinase: prsA (ETAE_1402).
(Z)-But-2-ene-1,2,3-tricarboxylate <=> (2S,3R)-3-Hydroxybutane-1,2,3-tricarboxylate. (2S,3R)-3-Hydroxybutane-1,2,3-tricarboxylate <=> (Z)-But-2-ene-1,2,3-tricarboxylate + H2O (R04425, EC 4.2.1.99). Catalysed by aconitate hydratase 2 / 2-methylisocitrate dehydratase: acnB.
Crotonoyl-CoA => Butanoyl-CoA. Butanoyl-CoA + NAD+ <=> Crotonoyl-CoA + NADH + H+ (R01171, EC 1.3.1.44). Catalysed by enoyl-[acyl-carrier protein] reductase / trans-2-enoyl-CoA reductase (NAD+): ETAE_1876.
2-Oxoglutarate => Succinyl-CoA. 2-Oxoglutarate + CoA + NAD+ <=> Succinyl-CoA + CO2 + NADH + H+ (R08549, EC 1.2.1.105). Catalysed by 2-oxoglutarate dehydrogenase E1 component: sucA; dihydrolipoyl dehydrogenase: lpdA, ETAE_3478; 2-oxoglutarate dehydrogenase E2 component (dihydrolipoamide succinyltransferase): sucB.
alpha-D-Glucose 6-phosphate <=> beta-D-Fructose 6-phosphate (R02740, EC 5.3.1.9). Catalysed by glucose-6-phosphate isomerase: pgi.
L-Serine => Ammonia + Pyruvate. L-Serine <=> Pyruvate + Ammonia (R00220, EC 4.3.1.17, 4.3.1.19). Catalysed by L-serine dehydratase: sdaA (ETAE_1842), sdaB (ETAE_2264); threonine dehydratase: ilvA (ETAE_0092), tdcB (ETAE_0894).
Ammonia => Carbamoyl phosphate. ATP + Ammonia + HCO3- <=> ADP + Carbamoyl phosphate + H2O (R00150, EC 2.7.2.2). Catalysed by carbamate kinase: yqeA (ETAE_3174).
D-Gluconic acid => 6-Phospho-D-gluconate. ATP + D-Gluconic acid <=> ADP + 6-Phospho-D-gluconate (R01737, EC 2.7.1.12). Catalysed by gluconokinase: gntK (ETAE_0135).

## Modules complete in this genome
Serine biosynthesis, glycerate-3P => serine (M00020)
Cysteine biosynthesis, serine => cysteine (M00021)
Citrate cycle, first carbon oxidation, oxaloacetate => 2-oxoglutarate (M00010)
Citrate cycle, second carbon oxidation, 2-oxoglutarate => oxaloacetate (M00011)
Glycolysis, core module involving three-carbon compounds (M00002)
Pentose phosphate pathway (Pentose phosphate cycle) (M00004)
PRPP biosynthesis, ribose-5P => PRPP (M00005)
Pentose phosphate pathway, oxidative phase, glucose-6P => ribulose-5P (M00006)
Glycolysis (Embden-Meyerhof pathway), glucose => pyruvate (M00001)
Pentose phosphate pathway, non-oxidative phase, fructose-6P => ribose-5P (M00007)
Entner-Doudoroff pathway, glucose-6P => glyceraldehyde-3P + pyruvate (M00008)
Citrate cycle (TCA cycle, Krebs cycle) (M00009)
Glycine cleavage system (M00621)
Phosphate acetyltransferase-acetate kinase pathway, acetyl-CoA => acetate (M00579)
CAM (Crassulacean acid metabolism), dark (M00168)
Pyruvate oxidation, pyruvate => acetyl-CoA (M00307)
